# Metabolic pathways - Enterobacter cloacae subsp. dissolvens SDM (part 3 of 7)
KEGG pathway enl01100
Organism: Enterobacter cloacae subsp. dissolvens SDM (Prokaryotes > Bacteria > Enterobacteria > Enterobacter)
Projected from a reference pathway through KEGG orthologs, so not all of it need apply to this organism.
Only part of this genome's gene assignments is listed here.

## Glycine cleavage system (module M00621, complete in this genome)
2) [Protein]-S8-aminomethyldihydrolipoyllysine + Tetrahydrofolate <=> Dihydrolipoylprotein + 5,10-Methylenetetrahydrofolate + Ammonia (R04125, EC 2.1.2.10). Catalysed by glycine cleavage system T protein (aminomethyltransferase): gcvT (A3UG_18665).
3) Dihydrolipoylprotein <=> Lipoylprotein. Dihydrolipoylprotein + NAD+ <=> Lipoylprotein + NADH + H+ (R03815, EC 1.8.1.4). Catalysed by dihydrolipoyl dehydrogenase: A3UG_03805.
4) From the substrate of step 2: Glycine + Tetrahydrofolate <=> Ammonia + 5,10-Methylenetetrahydrofolate. Glycine + Tetrahydrofolate + NAD+ <=> 5,10-Methylenetetrahydrofolate + Ammonia + CO2 + NADH + H+ (R01221, EC 1.4.1.27). Catalysed by glycine cleavage system P protein (glycine dehydrogenase): A3UG_18655; dihydrolipoyl dehydrogenase: A3UG_03805; glycine cleavage system T protein (aminomethyltransferase): gcvT; glycine cleavage system H protein: A3UG_18660.

## Galactose degradation, Leloir pathway, galactose => alpha-D-glucose-1P (module M00632, complete in this genome)
1) D-Galactose <=> alpha-D-Galactose (R10619, EC 5.1.3.3). Catalysed by aldose 1-epimerase: galM (A3UG_06620).
2) alpha-D-Galactose <=> alpha-D-Galactose 1-phosphate. ATP + alpha-D-Galactose <=> ADP + alpha-D-Galactose 1-phosphate (R01092, EC 2.7.1.6). Catalysed by galactokinase: A3UG_06625.
3) alpha-D-Galactose 1-phosphate + UDP-glucose <=> UDP-alpha-D-galactose + D-Glucose 1-phosphate. UDP-glucose + alpha-D-Galactose 1-phosphate <=> D-Glucose 1-phosphate + UDP-alpha-D-galactose (R00955, EC 2.7.7.12). Catalysed by UDPglucose--hexose-1-phosphate uridylyltransferase: A3UG_06630.
4) UDP-alpha-D-galactose <=> UDP-glucose. UDP-glucose <=> UDP-alpha-D-galactose (R00291, EC 5.1.3.2). Catalysed by UDP-glucose 4-epimerase: A3UG_06635.

## Pyruvate oxidation, pyruvate => acetyl-CoA (module M00307, complete in this genome)
1) Pyruvate + Thiamin diphosphate => 2-(alpha-Hydroxyethyl)thiamine diphosphate. Pyruvate + Thiamin diphosphate <=> 2-(alpha-Hydroxyethyl)thiamine diphosphate + CO2 (R00014, EC 1.2.4.1, 2.2.1.6). Catalysed by pyruvate dehydrogenase E1 component: aceE (A3UG_03795); acetolactate synthase I/II/III large subunit: A3UG_18765; acetolactate synthase II small subunit: ilvM (A3UG_22285).
2) 2-(alpha-Hydroxyethyl)thiamine diphosphate + Enzyme N6-(lipoyl)lysine <=> [Dihydrolipoyllysine-residue acetyltransferase] S-acetyldihydrolipoyllysine + Thiamin diphosphate (R03270, EC 1.2.4.1). Catalysed by pyruvate dehydrogenase E1 component: aceE.
3) [Dihydrolipoyllysine-residue acetyltransferase] S-acetyldihydrolipoyllysine => Acetyl-CoA + Enzyme N6-(dihydrolipoyl)lysine. Acetyl-CoA + Enzyme N6-(dihydrolipoyl)lysine <=> CoA + [Dihydrolipoyllysine-residue acetyltransferase] S-acetyldihydrolipoyllysine (R02569, EC 2.3.1.12). Catalysed by pyruvate dehydrogenase E2 component (dihydrolipoyllysine-residue acetyltransferase): aceF (A3UG_03800).
  Alternative to steps 1-3: Pyruvate <=> Acetyl-CoA. Pyruvate + CoA + NAD+ <=> Acetyl-CoA + CO2 + NADH + H+ (R00209, EC 1.2.1.104). Catalysed by pyruvate dehydrogenase E1 component: aceE; dihydrolipoyl dehydrogenase: A3UG_03805; pyruvate dehydrogenase E2 component (dihydrolipoyllysine-residue acetyltransferase): aceF. Alternatively: 2 Reduced ferredoxin + Acetyl-CoA + CO2 + 2 H+ <=> 2 Oxidized ferredoxin + Pyruvate + CoA (R01196, EC 1.2.7.1). Catalysed by pyruvate-ferredoxin/flavodoxin oxidoreductase: A3UG_12140. Alternatively: Pyruvate + CoA + Oxidized flavodoxin <=> Acetyl-CoA + CO2 + Reduced flavodoxin (R10866, EC 1.2.8.1). Catalysed by pyruvate-ferredoxin/flavodoxin oxidoreductase: A3UG_12140.
4) Enzyme N6-(dihydrolipoyl)lysine <=> Enzyme N6-(lipoyl)lysine. Reaction R07618 (A3UG_03805), as in step 6 of module M00009.

## dTDP-L-Rha biosynthesis, Glc-1P => dTDP-L-Rha (module M00793, complete in this genome)
1) D-Glucose 1-phosphate <=> dTDP-glucose. dTTP + D-Glucose 1-phosphate <=> Diphosphate + dTDP-glucose (R02328, EC 2.7.7.24). Catalysed by glucose-1-phosphate thymidylyltransferase: A3UG_15115.
2) dTDP-glucose <=> dTDP-4-oxo-6-deoxy-D-glucose. dTDP-glucose <=> dTDP-4-oxo-6-deoxy-D-glucose + H2O (R06513, EC 4.2.1.46). Catalysed by dTDP-glucose 4,6-dehydratase: A3UG_15125.
3) dTDP-4-oxo-6-deoxy-D-glucose <=> dTDP-4-dehydro-beta-L-rhamnose (R06514, EC 5.1.3.13). Catalysed by dTDP-4-dehydrorhamnose 3,5-epimerase: A3UG_15110.
4) dTDP-4-dehydro-beta-L-rhamnose <=> dTDP-L-rhamnose. dTDP-L-rhamnose + NADP+ <=> dTDP-4-dehydro-beta-L-rhamnose + NADPH + H+ (R02777, EC 1.1.1.133). Catalysed by dTDP-4-dehydrorhamnose reductase: A3UG_15120.

## dTDP-D-Fuc4NAc biosynthesis, Glc-1P => dTDP-D-Fuc4NAc (module M01025, complete in this genome)
1) D-Glucose 1-phosphate <=> dTDP-glucose. Reaction R02328 (A3UG_15115), as in step 1 of module M00793.
2) dTDP-glucose <=> dTDP-4-oxo-6-deoxy-D-glucose. Reaction R06513 (A3UG_15125), as in step 2 of module M00793.
3) dTDP-4-oxo-6-deoxy-D-glucose <=> dTDP-4-amino-4,6-dideoxy-D-galactose. dTDP-4-amino-4,6-dideoxy-D-galactose + 2-Oxoglutarate <=> dTDP-4-oxo-6-deoxy-D-glucose + L-Glutamate (R04438, EC 2.6.1.59). Catalysed by dTDP-4-amino-4,6-dideoxygalactose transaminase: A3UG_22195.
4) dTDP-4-amino-4,6-dideoxy-D-galactose <=> dTDP-4-acetamido-4,6-dideoxy-alpha-D-galactose. Acetyl-CoA + dTDP-4-amino-4,6-dideoxy-D-galactose <=> CoA + dTDP-4-acetamido-4,6-dideoxy-alpha-D-galactose (R10142, EC 2.3.1.210). Catalysed by dTDP-4-amino-4,6-dideoxy-D-galactose acyltransferase: A3UG_22200.

## Serine biosynthesis, glycerate-3P => serine (module M00020, complete in this genome)
1) 3-Phospho-D-glycerate <=> 3-Phosphonooxypyruvate. 3-Phospho-D-glycerate + NAD+ <=> 3-Phosphonooxypyruvate + NADH + H+ (R01513, EC 1.1.1.95). Catalysed by D-3-phosphoglycerate dehydrogenase / 2-oxoglutarate reductase: A3UG_18705, A3UG_21680.
2) 3-Phosphonooxypyruvate <=> O-Phospho-L-serine. O-Phospho-L-serine + 2-Oxoglutarate <=> 3-Phosphonooxypyruvate + L-Glutamate (R04173, EC 2.6.1.52). Catalysed by phosphoserine aminotransferase: A3UG_07545.
3) O-Phospho-L-serine <=> L-Serine. O-Phospho-L-serine + H2O <=> L-Serine + Orthophosphate (R00582, EC 3.1.3.3). Catalysed by phosphoserine phosphatase: serB (A3UG_03265).

## Tryptophan biosynthesis, chorismate => tryptophan (module M00023, complete in this genome)
1) Chorismate <=> Anthranilate. Chorismate + Ammonia <=> Anthranilate + Pyruvate + H2O (R00985, EC 4.1.3.27). Catalysed by anthranilate synthase component I: A3UG_12870. Alternatively: Chorismate + L-Glutamine <=> Anthranilate + Pyruvate + L-Glutamate (R00986, EC 4.1.3.27). Catalysed by anthranilate synthase component I: A3UG_12870.
2) Anthranilate <=> N-(5-Phospho-D-ribosyl)anthranilate. Reaction R01073.
3) N-(5-Phospho-D-ribosyl)anthranilate <=> 1-(2-Carboxyphenylamino)-1-deoxy-D-ribulose 5-phosphate. Reaction R03509.
4) 1-(2-Carboxyphenylamino)-1-deoxy-D-ribulose 5-phosphate <=> Indoleglycerol phosphate. Reaction R03508.
5) Indoleglycerol phosphate <=> L-Tryptophan. L-Serine + Indoleglycerol phosphate <=> L-Tryptophan + D-Glyceraldehyde 3-phosphate + H2O (R02722, EC 4.2.1.20). Catalysed by tryptophan synthase alpha chain: trpA (A3UG_12890).

## Phenylalanine biosynthesis, chorismate => phenylpyruvate => phenylalanine (module M00024, complete in this genome)
1) Chorismate <=> Prephenate (R01715, EC 5.4.99.5). Catalysed by chorismate mutase / prephenate dehydratase: pheA (A3UG_17210); chorismate mutase / prephenate dehydrogenase: A3UG_17220.
2) Prephenate <=> Phenylpyruvate. Prephenate <=> Phenylpyruvate + H2O + CO2 (R01373, EC 4.2.1.51). Catalysed by chorismate mutase / prephenate dehydratase: pheA.
3) Phenylpyruvate <=> L-Phenylalanine. L-Phenylalanine + 2-Oxoglutarate <=> Phenylpyruvate + L-Glutamate (R00694, EC 2.6.1.1, 2.6.1.57, 2.6.1.9). Catalysed by aspartate aminotransferase: A3UG_07645; histidinol-phosphate aminotransferase: A3UG_15035; aromatic-amino-acid transaminase: A3UG_01535.

## Tyrosine biosynthesis, chorismate => HPP => tyrosine (module M00025, complete in this genome)
1) Chorismate <=> Prephenate. Reaction R01715 (pheA, A3UG_17220), as in step 1 of module M00024.
2) Prephenate <=> 3-(4-Hydroxyphenyl)pyruvate. Prephenate + NAD+ <=> 3-(4-Hydroxyphenyl)pyruvate + CO2 + NADH + H+ (R01728, EC 1.3.1.12). Catalysed by chorismate mutase / prephenate dehydrogenase: A3UG_17220.
3) 3-(4-Hydroxyphenyl)pyruvate <=> L-Tyrosine. L-Tyrosine + 2-Oxoglutarate <=> 3-(4-Hydroxyphenyl)pyruvate + L-Glutamate (R00734, EC 2.6.1.1, 2.6.1.57, 2.6.1.9). Catalysed by aspartate aminotransferase: A3UG_07645; histidinol-phosphate aminotransferase: A3UG_15035; aromatic-amino-acid transaminase: A3UG_01535.

## Pantothenate biosynthesis, valine/L-aspartate => pantothenate (module M00119, complete in this genome)
1) L-Valine <=> 3-Methyl-2-oxobutanoic acid. L-Valine + 2-Oxoglutarate <=> 3-Methyl-2-oxobutanoic acid + L-Glutamate (R01214, EC 2.6.1.42). Catalysed by branched-chain amino acid aminotransferase: A3UG_22280.
2) 3-Methyl-2-oxobutanoic acid <=> 2-Dehydropantoate. 5,10-Methylenetetrahydrofolate + 3-Methyl-2-oxobutanoic acid + H2O <=> Tetrahydrofolate + 2-Dehydropantoate (R01226, EC 2.1.2.11). Catalysed by 3-methyl-2-oxobutanoate hydroxymethyltransferase: panB (A3UG_03930).
3) 2-Dehydropantoate <=> (R)-Pantoate. Reaction R02472.
4) New starting compound: L-Aspartate <=> beta-Alanine. Reaction R00489.
5) (R)-Pantoate + beta-Alanine <=> Pantothenate. ATP + (R)-Pantoate + beta-Alanine <=> AMP + Diphosphate + Pantothenate (R02473, EC 6.3.2.1). Catalysed by pantoate--beta-alanine ligase: panC (A3UG_03925).

## Biotin biosynthesis, pimeloyl-ACP/CoA => biotin (module M00123, complete in this genome)
1) Pimeloyl-[acyl-carrier protein] <=> 8-Amino-7-oxononanoate. Pimeloyl-[acyl-carrier protein] + L-Alanine <=> 8-Amino-7-oxononanoate + Acyl-carrier protein + CO2 (R10124, EC 2.3.1.47). Catalysed by 8-amino-7-oxononanoate synthase: A3UG_06725.
2) New starting compound: Pimeloyl-CoA <=> 8-Amino-7-oxononanoate. Pimeloyl-CoA + L-Alanine <=> 8-Amino-7-oxononanoate + CoA + CO2 (R03210, EC 2.3.1.47). Catalysed by 8-amino-7-oxononanoate synthase: A3UG_06725.
3) 8-Amino-7-oxononanoate <=> 7,8-Diaminononanoate. S-Adenosyl-L-methionine + 8-Amino-7-oxononanoate <=> S-Adenosyl-4-methylthio-2-oxobutanoate + 7,8-Diaminononanoate (R03231, EC 2.6.1.62). Catalysed by adenosylmethionine---8-amino-7-oxononanoate aminotransferase: A3UG_06715.
4) 7,8-Diaminononanoate <=> Dethiobiotin. Reaction R03182.
5) Dethiobiotin <=> Biotin. Reaction R01078.

## Assimilatory sulfate reduction, sulfate => H2S (module M00176, complete in this genome)
1) Sulfate <=> Adenylyl sulfate. ATP + Sulfate <=> Diphosphate + Adenylyl sulfate (R00529, EC 2.7.7.4). Catalysed by sulfate adenylyltransferase subunit 1: cysN (A3UG_18030); sulfate adenylyltransferase subunit 2: A3UG_18035.
2) Adenylyl sulfate <=> 3'-Phosphoadenylyl sulfate. Reaction R00509.
3) 3'-Phosphoadenylyl sulfate <=> Sulfite. Thioredoxin + 3'-Phosphoadenylyl sulfate <=> Thioredoxin disulfide + Sulfite + Adenosine 3',5'-bisphosphate (R02021, EC 1.8.4.8). Catalysed by phosphoadenosine phosphosulfate reductase: A3UG_18050.
4) Sulfite <=> Hydrogen sulfide. Hydrogen sulfide + 3 NADP+ + 3 H2O <=> Sulfite + 3 NADPH + 3 H+ (R00858, EC 1.8.1.2). Catalysed by sulfite reductase (NADPH) flavoprotein alpha-component: cysJ (A3UG_18060).

## UDP-Glc biosynthesis, Glc => UDP-Glc (module M00549, complete in this genome)
1) alpha-D-Glucose <=> alpha-D-Glucose 6-phosphate. Reaction R01786 (glk), as in step 1 of module M00001.
2) alpha-D-Glucose 6-phosphate <=> D-Glucose 1-phosphate. D-Glucose 1-phosphate <=> alpha-D-Glucose 6-phosphate (R00959, EC 5.4.2.2). Catalysed by phosphoglucomutase: A3UG_06405.
3) D-Glucose 1-phosphate <=> UDP-glucose. UTP + D-Glucose 1-phosphate <=> Diphosphate + UDP-glucose (R00289, EC 2.7.7.9). Catalysed by UTP--glucose-1-phosphate uridylyltransferase: A3UG_13020, A3UG_15130.

## Und-P-alpha-L-Ara4N biosynthesis, UDP-Glc => UDP-L-Ara4FN => Und-P-alpha-L-Ara4N (module M00761, complete in this genome)
1) UDP-glucose <=> UDP-glucuronate. UDP-glucose + H2O + 2 NAD+ <=> UDP-glucuronate + 2 NADH + 2 H+ (R00286, EC 1.1.1.22). Catalysed by UDPglucose 6-dehydrogenase: A3UG_15075.
2) UDP-glucuronate <=> UDP-L-Ara4O. Reaction R07658.
3) UDP-L-Ara4O <=> UDP-L-Ara4N. UDP-L-Ara4O + L-Glutamate <=> UDP-L-Ara4N + 2-Oxoglutarate (R07659, EC 2.6.1.87). Catalysed by UDP-4-amino-4-deoxy-L-arabinose-oxoglutarate aminotransferase: A3UG_21630.
4) UDP-L-Ara4N <=> UDP-L-Ara4FN. Reaction R07660.
5) UDP-L-Ara4FN <=> Undecaprenyl phosphate alpha-L-Ara4FN. UDP-L-Ara4FN + di-trans,poly-cis-Undecaprenyl phosphate <=> Undecaprenyl phosphate alpha-L-Ara4FN + UDP (R07661, EC 2.4.2.53). Catalysed by undecaprenyl-phosphate 4-deoxy-4-formamido-L-arabinose transferase: A3UG_21625.
6) Undecaprenyl phosphate alpha-L-Ara4FN <=> Undecaprenyl phosphate alpha-L-Ara4N. Reaction R07662.

## Assimilatory nitrate reduction, nitrate => ammonia (module M00531, complete in this genome)
1) Nitrate <=> Nitrite. Nitrite + Acceptor + H2O <=> Nitrate + Reduced acceptor (R00798, EC 1.7.99.-). Catalysed by nitrate reductase / nitrite oxidoreductase, alpha subunit: narZ (A3UG_11795), narG (A3UG_13070); nitrate reductase / nitrite oxidoreductase, beta subunit: narY (A3UG_11800), narH (A3UG_13065); assimilatory nitrate reductase catalytic subunit: A3UG_13095; nitrate reductase gamma subunit: A3UG_11810, narI (A3UG_13055).
2) Nitrite <=> Ammonia. Ammonia + 3 NAD+ + 2 H2O <=> Nitrite + 3 NADH + 3 H+ (R00787, EC 1.7.1.15, 1.7.1.4). Catalysed by nitrite reductase [NAD(P)H]: A3UG_13100; nitrite reductase (NADH) small subunit: nirD (A3UG_21080). Alternatively: Ammonia + 3 NADP+ + 2 H2O <=> Nitrite + 3 NADPH + 3 H+ (R00789, EC 1.7.1.4). Catalysed by nitrite reductase [NAD(P)H]: A3UG_13100.

## Isoleucine biosynthesis, threonine => 2-oxobutanoate => isoleucine (module M00570, complete in this genome)
1) L-Threonine <=> 2-Oxobutanoate. L-Threonine <=> 2-Oxobutanoate + Ammonia (R00996, EC 4.3.1.19). Catalysed by threonine dehydratase: A3UG_19945.
2) 2-Oxobutanoate <=> (S)-2-Aceto-2-hydroxybutanoate. Pyruvate + 2-Oxobutanoate <=> (S)-2-Aceto-2-hydroxybutanoate + CO2 (R08648, EC 2.2.1.6). Catalysed by acetolactate synthase I/II/III large subunit: A3UG_18765; acetolactate synthase II small subunit: ilvM.
3) (S)-2-Aceto-2-hydroxybutanoate => (R)-3-Hydroxy-3-methyl-2-oxopentanoate. Reaction R05069.
4) (R)-3-Hydroxy-3-methyl-2-oxopentanoate => (R)-2,3-Dihydroxy-3-methylpentanoate. Reaction R05068.
5) (R)-2,3-Dihydroxy-3-methylpentanoate <=> (S)-3-Methyl-2-oxopentanoic acid. Reaction R05070.
6) (S)-3-Methyl-2-oxopentanoic acid <=> L-Isoleucine. L-Isoleucine + 2-Oxoglutarate <=> (S)-3-Methyl-2-oxopentanoic acid + L-Glutamate (R02199, EC 2.6.1.42). Catalysed by branched-chain amino acid aminotransferase: A3UG_22280.

## Leucine biosynthesis, 2-oxoisovalerate => 2-oxoisocaproate (module M00432, complete in this genome)
1) 3-Methyl-2-oxobutanoic acid + Acetyl-CoA <=> alpha-Isopropylmalate. alpha-Isopropylmalate + CoA <=> Acetyl-CoA + 3-Methyl-2-oxobutanoic acid + H2O (R01213, EC 2.3.3.13). Catalysed by 2-isopropylmalate synthase: A3UG_03600, A3UG_17655.
2) alpha-Isopropylmalate => (2R,3S)-3-Isopropylmalate. alpha-Isopropylmalate <=> 2-Isopropylmaleate + H2O (R03968, EC 4.2.1.33). Catalysed by 3-isopropylmalate/(R)-2-methylmalate dehydratase small subunit: leuD (A3UG_03585). Then: (2R,3S)-3-Isopropylmalate <=> 2-Isopropylmaleate + H2O (R04001, EC 4.2.1.33). Catalysed by 3-isopropylmalate/(R)-2-methylmalate dehydratase small subunit: leuD.
3) (2R,3S)-3-Isopropylmalate <=> 4-Methyl-2-oxopentanoate. Reaction R04426 then R01652.

## GDP-Man biosynthesis, Fru-6P => GDP-Man (module M01000, complete in this genome)
1) D-Fructose 6-phosphate <=> D-Mannose 6-phosphate. D-Mannose 6-phosphate <=> D-Fructose 6-phosphate (R00772, EC 5.3.1.8). Catalysed by mannose-6-phosphate isomerase: A3UG_09765.
2) D-Mannose 6-phosphate <=> D-Mannose 1-phosphate (R01818, EC 5.4.2.8). Catalysed by phosphomannomutase: A3UG_15160.
3) D-Mannose 1-phosphate <=> GDP-mannose. GTP + D-Mannose 1-phosphate <=> Diphosphate + GDP-mannose (R00885, EC 2.7.7.13). Catalysed by mannose-1-phosphate guanylyltransferase: cpsB (A3UG_15165).

## Cysteine biosynthesis, serine => cysteine (module M00021, complete in this genome)
1) L-Serine <=> O-Acetyl-L-serine. L-Serine + Acetyl-CoA <=> O-Acetyl-L-serine + CoA (R00586, EC 2.3.1.30). Catalysed by serine O-acetyltransferase: cysE (A3UG_00835).
2) O-Acetyl-L-serine + Hydrogen sulfide <=> L-Cysteine. O-Acetyl-L-serine + Hydrogen sulfide <=> L-Cysteine + Acetate (R00897, EC 2.5.1.47). Catalysed by cysteine synthase: A3UG_05150, A3UG_16465.

## GABA biosynthesis, prokaryotes, putrescine => GABA (module M00136, complete in this genome)
1) Putrescine <=> gamma-L-Glutamylputrescine. Reaction R07414.
2) gamma-L-Glutamylputrescine <=> gamma-Glutamyl-gamma-aminobutyraldehyde. gamma-L-Glutamylputrescine + H2O + Oxygen <=> gamma-Glutamyl-gamma-aminobutyraldehyde + Ammonia + Hydrogen peroxide (R07415, EC 1.4.3.-). Catalysed by gamma-glutamylputrescine oxidase: A3UG_10000.
3) gamma-Glutamyl-gamma-aminobutyraldehyde <=> 4-(L-gamma-Glutamylamino)butanoate. Reaction R07417 or R07418.
4) 4-(L-gamma-Glutamylamino)butanoate <=> 4-Aminobutanoate. 4-(L-gamma-Glutamylamino)butanoate + H2O <=> 4-Aminobutanoate + L-Glutamate (R07419, EC 3.5.1.94). Catalysed by gamma-glutamyl-gamma-aminobutyrate hydrolase: puuD (A3UG_10015).

## Cysteine biosynthesis, homocysteine + serine => cysteine (module M00338, complete in this genome)
1) L-Serine + L-Homocysteine <=> L-Cystathionine. L-Serine + L-Homocysteine <=> L-Cystathionine + H2O (R01290, EC 4.2.1.22). Catalysed by cystathionine beta-synthase: A3UG_09450.
2) L-Cystathionine <=> L-Cysteine. L-Cystathionine + H2O <=> L-Cysteine + Ammonia + 2-Oxobutanoate (R01001, EC 4.4.1.1). Catalysed by cystathionine gamma-lyase: A3UG_09445.

## Glutathione biosynthesis, glutamate => glutathione (module M00118, complete in this genome)
1) L-Glutamate <=> gamma-L-Glutamyl-L-cysteine. ATP + L-Glutamate + L-Cysteine <=> ADP + Orthophosphate + gamma-L-Glutamyl-L-cysteine (R00894, EC 6.3.2.2). Catalysed by glutamate---cysteine ligase: A3UG_17670.
2) gamma-L-Glutamyl-L-cysteine <=> Glutathione. ATP + gamma-L-Glutamyl-L-cysteine + Glycine <=> ADP + Orthophosphate + Glutathione (R00497, EC 6.3.2.3). Catalysed by glutathione synthase: A3UG_18920.

## Phosphate acetyltransferase-acetate kinase pathway, acetyl-CoA => acetate (module M00579, complete in this genome)
1) Acetyl-CoA <=> Acetyl phosphate. Acetyl-CoA + Orthophosphate <=> CoA + Acetyl phosphate (R00230, EC 2.3.1.8). Catalysed by phosphate acetyltransferase: A3UG_16090.
2) Acetyl phosphate <=> Acetate. ATP + Acetate <=> ADP + Acetyl phosphate (R00315, EC 2.7.2.1). Catalysed by acetate kinase: A3UG_16085.

## Glycogen degradation, glycogen => glucose-6P (module M00855, complete in this genome)
1) Starch <=> D-Glucose 1-phosphate. Starch + Orthophosphate <=> Amylose + D-Glucose 1-phosphate (R02111, EC 2.4.1.1). Catalysed by glycogen phosphorylase: A3UG_21255, A3UG_21285; 4-alpha-glucanotransferase: malQ (A3UG_21250); glycogen debranching enzyme: A3UG_21300.
2) D-Glucose 1-phosphate <=> D-Glucose 6-phosphate (R08639, EC 5.4.2.2). Catalysed by phosphoglucomutase: A3UG_06405.

## Proline degradation, proline => glutamate (module M00970, complete in this genome)
1) L-Proline <=> (S)-1-Pyrroline-5-carboxylate. L-Proline + Quinone <=> (S)-1-Pyrroline-5-carboxylate + Hydroquinone (R01253, EC 1.5.5.2). Catalysed by RHH-type transcriptional regulator, proline utilization regulon repressor / proline dehydrogenase / delta 1-pyrroline-5-carboxylate dehydrogenase: putA (A3UG_08180).
2) (S)-1-Pyrroline-5-carboxylate <=> L-Glutamate 5-semialdehyde. L-Glutamate 5-semialdehyde <=> (S)-1-Pyrroline-5-carboxylate + H2O (R03314). Non-enzymatic.
3) L-Glutamate 5-semialdehyde <=> L-Glutamate. L-Glutamate 5-semialdehyde + NADP+ + H2O <=> L-Glutamate + NADPH + H+ (R13148, EC 1.2.1.88). Catalysed by RHH-type transcriptional regulator, proline utilization regulon repressor / proline dehydrogenase / delta 1-pyrroline-5-carboxylate dehydrogenase: putA.

## GDP-L-Fuc biosynthesis, GDP-Man => GDP-L-Fuc (module M01016, complete in this genome)
1) GDP-mannose <=> GDP-4-dehydro-6-deoxy-D-mannose. GDP-mannose <=> GDP-4-dehydro-6-deoxy-D-mannose + H2O (R00888, EC 4.2.1.47). Catalysed by GDPmannose 4,6-dehydratase: A3UG_15185.
2) GDP-4-dehydro-6-deoxy-D-mannose <=> GDP-L-fucose. GDP-L-fucose + NADP+ <=> GDP-4-dehydro-6-deoxy-D-mannose + NADPH + H+ (R05692, EC 1.1.1.271). Catalysed by GDP-L-fucose synthase: A3UG_15180.

## UDP-ManNAcA biosynthesis, UDP-GlcNAc => UDP-ManNAcA (module M01014, complete in this genome)
1) UDP-N-acetyl-alpha-D-glucosamine <=> UDP-N-acetyl-D-mannosamine (R00420, EC 5.1.3.14). Catalysed by UDP-N-acetylglucosamine 2-epimerase (non-hydrolysing): A3UG_22210.
2) UDP-N-acetyl-D-mannosamine <=> UDP-N-acetyl-D-mannosaminouronate. UDP-N-acetyl-D-mannosamine + 2 NAD+ + H2O <=> UDP-N-acetyl-D-mannosaminouronate + 2 NADH + 2 H+ (R03317, EC 1.1.1.336). Catalysed by UDP-N-acetyl-D-mannosaminuronic acid dehydrogenase: wecC (A3UG_22205).

## Reductive citrate cycle (Arnon-Buchanan cycle) (module M00173, partly present)
1) Acetyl-CoA <=> Pyruvate. Reaction R01196 (A3UG_12140), as in the alternative to steps 1-3 of module M00307. Alternatively: Reaction R10866 (A3UG_12140), as in the alternative to steps 1-3 of module M00307.
2) Pyruvate <=> Phosphoenolpyruvate. ATP + Pyruvate + H2O <=> AMP + Phosphoenolpyruvate + Orthophosphate (R00199, EC 2.7.9.2). Catalysed by pyruvate, water dikinase: A3UG_09295.
3) Phosphoenolpyruvate <=> Oxaloacetate. Orthophosphate + Oxaloacetate <=> H2O + Phosphoenolpyruvate + CO2 (R00345, EC 4.1.1.31). Catalysed by phosphoenolpyruvate carboxylase: A3UG_22365.
4) Oxaloacetate <=> (S)-Malate. Reaction R00342 (A3UG_20465), as in step 10 of module M00009.
5) (S)-Malate <=> Fumarate. Reaction R01082 (A3UG_09470, A3UG_09770, A3UG_14545, fumC), as in step 9 of module M00009.
6) Fumarate <=> Succinate. Reaction R02164 (sdhA, sdhB, sdhC, sdhD, A3UG_02030, A3UG_02025, A3UG_02020, A3UG_02015), as in step 8 of module M00009.
7) Succinate <=> Succinyl-CoA. Reaction R00405 (A3UG_06530, sucC), as in step 7 of module M00009.
8) Succinyl-CoA <=> 2-Oxoglutarate. Reaction R01197.
9) 2-Oxoglutarate <=> Isocitrate. Reaction R00267 (A3UG_08750), as in step 3 of module M00009.
10) Isocitrate <=> cis-Aconitate. Reaction R01900 (A3UG_12810, A3UG_03820), as in step 2 of module M00009.
11) cis-Aconitate <=> Citrate. Reaction R01325 (A3UG_12810, A3UG_03820), as in step 2 of module M00009.
12) Citrate <=> (3S)-Citryl-CoA. Reaction R01322.
13) (3S)-Citryl-CoA <=> Oxaloacetate + Acetyl-CoA. Reaction R00354.

## Tetrahydrofolate biosynthesis, GTP => THF (module M00126, partly present)
1) GTP <=> Formamidopyrimidine nucleoside triphosphate. Reaction R00428 (folE), as in step 1 of module M00988.
2) Formamidopyrimidine nucleoside triphosphate <=> 2,5-Diaminopyrimidine nucleoside triphosphate. Reaction R05046 (folE), as in step 2 of module M00988.
3) 2,5-Diaminopyrimidine nucleoside triphosphate <=> 2,5-Diamino-6-(5'-triphosphoryl-3',4'-trihydroxy-2'-oxopentyl)-amino-4-oxopyrimidine. Reaction R05048 (folE), as in step 3 of module M00988.
4) 2,5-Diamino-6-(5'-triphosphoryl-3',4'-trihydroxy-2'-oxopentyl)-amino-4-oxopyrimidine <=> 7,8-Dihydroneopterin 3'-triphosphate. Reaction R04639 (folE), as in step 4 of module M00988.
5) 7,8-Dihydroneopterin 3'-triphosphate <=> Dihydroneopterin phosphate. 7,8-Dihydroneopterin 3'-triphosphate + H2O <=> Dihydroneopterin phosphate + Diphosphate (R04638, EC 3.6.1.67). Catalysed by dihydroneopterin triphosphate diphosphatase: nudB (A3UG_13960).
6) Dihydroneopterin phosphate <=> 7,8-Dihydroneopterin. Reaction R04621.
  Alternative to steps 5-6: 7,8-Dihydroneopterin 3'-triphosphate <=> 7,8-Dihydroneopterin. 7,8-Dihydroneopterin 3'-triphosphate + 3 H2O <=> 7,8-Dihydroneopterin + 3 Orthophosphate (R04620, EC 3.1.3.1). Catalysed by alkaline phosphatase: A3UG_04820.
7) 7,8-Dihydroneopterin <=> 6-(Hydroxymethyl)-7,8-dihydropterin. 7,8-Dihydroneopterin <=> Glycolaldehyde + 6-(Hydroxymethyl)-7,8-dihydropterin (R03504, EC 4.1.2.25). Catalysed by 7,8-dihydroneopterin aldolase/epimerase/oxygenase: folB (A3UG_19435).
8) 6-(Hydroxymethyl)-7,8-dihydropterin <=> 6-Hydroxymethyl-7,8-dihydropterin diphosphate. Reaction R03503.
9) From the product of step 7: 6-(Hydroxymethyl)-7,8-dihydropterin <=> Dihydropteroate. Reaction R03066.
10) From the product of step 8: 6-Hydroxymethyl-7,8-dihydropterin diphosphate <=> Dihydropteroate. Reaction R03067.
11) Dihydropteroate <=> Dihydrofolate. Reaction R02237.
12) Dihydrofolate <=> Tetrahydrofolate. Tetrahydrofolate + NAD+ <=> Dihydrofolate + NADH + H+ (R00936, EC 1.5.1.3). Catalysed by dihydrofolate reductase: folA (A3UG_03470). Alternatively: Tetrahydrofolate + NADP+ <=> Dihydrofolate + NADPH + H+ (R00939, EC 1.5.1.3). Catalysed by dihydrofolate reductase: folA.

## Deoxyribonucleotide biosynthesis, ADP/GDP/CDP/UDP => dATP/dGTP/dCTP/dUTP (module M00053, partly present)
1) ADP <=> dADP. dADP + Thioredoxin disulfide + H2O <=> Thioredoxin + ADP (R02017, EC 1.17.4.1). Catalysed by ribonucleoside-diphosphate reductase beta chain: nrdB, nrdF.
2) dADP <=> dATP. ATP + dADP <=> ADP + dATP (R01137, EC 2.7.4.6). Catalysed by nucleoside-diphosphate kinase: ndk.
3) New starting compound: GDP <=> dGDP. dGDP + Thioredoxin disulfide + H2O <=> GDP + Thioredoxin (R02019, EC 1.17.4.1). Catalysed by ribonucleoside-diphosphate reductase beta chain: nrdB, nrdF.
4) dGDP <=> dGTP. ATP + dGDP <=> ADP + dGTP (R01857, EC 2.7.4.6). Catalysed by nucleoside-diphosphate kinase: ndk.
5) New starting compound: CDP <=> dCDP. dCDP + Thioredoxin disulfide + H2O <=> Thioredoxin + CDP (R02024, EC 1.17.4.1). Catalysed by ribonucleoside-diphosphate reductase beta chain: nrdB, nrdF.
6) dCDP <=> dCTP. ATP + dCDP <=> ADP + dCTP (R02326, EC 2.7.4.6). Catalysed by nucleoside-diphosphate kinase: ndk.
7) New starting compound: UDP <=> dUDP. Reaction R02018 (nrdB, nrdF), as in step 1 of module M00938.
8) dUDP <=> dUTP. Reaction R02331 (ndk), as in step 2 of module M00938.

## Heme biosynthesis, plants and bacteria, glutamate => heme (module M00121, partly present)
1) L-Glutamate <=> L-Glutamyl-tRNA(Glu). tRNA(Glu) + L-Glutamate + ATP <=> L-Glutamyl-tRNA(Glu) + Diphosphate + AMP (R05578, EC 6.1.1.17). Catalysed by glutamyl-tRNA synthetase: gltX (A3UG_16405).
2) L-Glutamyl-tRNA(Glu) <=> (S)-4-Amino-5-oxopentanoate. Reaction R04109.
3) (S)-4-Amino-5-oxopentanoate <=> 5-Aminolevulinate. 5-Aminolevulinate <=> (S)-4-Amino-5-oxopentanoate (R02272, EC 5.4.3.8). Catalysed by glutamate-1-semialdehyde 2,1-aminomutase: A3UG_03995.
4) 5-Aminolevulinate <=> Porphobilinogen. Reaction R00036.
5) Porphobilinogen <=> Hydroxymethylbilane. Reaction R00084.
6) Hydroxymethylbilane <=> Uroporphyrinogen III. Hydroxymethylbilane <=> Uroporphyrinogen III + H2O (R03165, EC 4.2.1.75). Catalysed by uroporphyrinogen-III synthase: hemD (A3UG_22145).
7) Uroporphyrinogen III <=> Coproporphyrinogen III. Uroporphyrinogen III <=> Coproporphyrinogen III + 4 CO2 (R03197, EC 4.1.1.37). Catalysed by uroporphyrinogen decarboxylase: hemE (A3UG_01295).
8) Coproporphyrinogen III <=> Protoporphyrinogen IX. Coproporphyrinogen III + 2 S-Adenosyl-L-methionine <=> Protoporphyrinogen IX + 2 CO2 + 2 L-Methionine + 2 5'-Deoxyadenosine (R06895, EC 1.3.98.3). Catalysed by oxygen-independent coproporphyrinogen III oxidase: A3UG_22720.
9) Protoporphyrinogen IX <=> Protoporphyrin. Protoporphyrinogen IX + 3 Quinone <=> Protoporphyrin + 3 Hydroquinone (R09489, EC 1.3.5.3). Catalysed by menaquinone-dependent protoporphyrinogen oxidase: hemG (A3UG_21930).
10) Protoporphyrin <=> Heme. Protoporphyrin + Fe2+ <=> Heme + 2 H+ (R00310, EC 4.98.1.1). Catalysed by protoporphyrin/coproporphyrin ferrochelatase: hemH (A3UG_05345).

## Methylcitrate cycle (module M00982, partly present)
1) Oxaloacetate + Propanoyl-CoA <=> 2-Methylcitrate. Reaction R00931.
2) 2-Methylcitrate <=> 2-Methyl-trans-aconitate. Reaction R11263.
3) 2-Methyl-trans-aconitate <=> (Z)-But-2-ene-1,2,3-tricarboxylate. Reaction R11264.
4) (Z)-But-2-ene-1,2,3-tricarboxylate <=> (2S,3R)-3-Hydroxybutane-1,2,3-tricarboxylate. (2S,3R)-3-Hydroxybutane-1,2,3-tricarboxylate <=> (Z)-But-2-ene-1,2,3-tricarboxylate + H2O (R04425, EC 4.2.1.99). Catalysed by aconitate hydratase 2 / 2-methylisocitrate dehydratase: A3UG_03820; aconitate hydratase A / 2-methylisocitrate dehydratase: A3UG_12810.
5) (2S,3R)-3-Hydroxybutane-1,2,3-tricarboxylate <=> Succinate. (2S,3R)-3-Hydroxybutane-1,2,3-tricarboxylate <=> Pyruvate + Succinate (R00409, EC 4.1.3.30). Catalysed by isocitrate/methylisocitrate lyase: A3UG_01340.
6) Succinate <=> Fumarate. Reaction R02164 (sdhA, sdhB, sdhC, sdhD, A3UG_02030, A3UG_02025, A3UG_02020, A3UG_02015), as in step 8 of module M00009.
7) Fumarate <=> (S)-Malate. Reaction R01082 (A3UG_09470, A3UG_09770, A3UG_14545, fumC), as in step 9 of module M00009.
8) (S)-Malate <=> Oxaloacetate. Reaction R00342 (A3UG_20465), as in step 10 of module M00009. Alternatively: Reaction R00361 (A3UG_15795), as in step 10 of module M00009.

## Arginine biosynthesis, glutamate => acetylcitrulline => arginine (module M00845, partly present)
1) L-Glutamate <=> N-Acetyl-L-glutamate. Reaction R00259.
2) N-Acetyl-L-glutamate <=> N-Acetyl-L-glutamate 5-phosphate. Reaction R02649 (A3UG_22350), as in step 2 of module M00028.
3) N-Acetyl-L-glutamate 5-phosphate <=> N-Acetyl-L-glutamate 5-semialdehyde. Reaction R03443 (argC), as in step 3 of module M00028.
4) N-Acetyl-L-glutamate 5-semialdehyde <=> N-Acetylornithine. Reaction R02283 (argD), as in step 4 of module M00028.
5) N-Acetylornithine + Carbamoyl phosphate <=> N-Acetyl-L-citrulline. Reaction R07245.
